Pyrimidine catabolism in Acinetobacter baumannii ATCC 17978
Subsystem of AGORA2 Acinetobacter baumannii ATCC 17978, a genome-scale metabolic model of Acinetobacter baumannii ATCC 17978, version 2.01. It holds 4 reactions and 5 genes.

1. DUTP Diphosphatase (DUTPDP), EC 3.6.1.-, 3.6.1.23, 3.6.1.9
   dUTP + H2O => dUMP + H+ + Diphosphate  (cytosol)
   Genes: Acinetobacter_baumannii_ATCC_17978__.RAST.CDS.2250
   Rhea 10251; KEGG R02100; MetaNetX MNXR97822

2. 5-Nucleotidase (dUMP) (NTD1), EC 3.1.3.5, 3.1.3.89
   dUMP + H2O => Deoxyuridine + phosphate  (cytosol)
   Genes: Acinetobacter_baumannii_ATCC_17978__.RAST.CDS.208 or Acinetobacter_baumannii_ATCC_17978__.RAST.CDS.3209 or Acinetobacter_baumannii_ATCC_17978__.RAST.CDS.209
   Rhea 29358; KEGG R02102; MetaNetX MNXR102028

3. pyrimidine nucleoside phosphorylase cytosine (PYNP1r), EC 2.4.2.2
   cytosine + alpha-D-Ribose 1-phosphate <=> Cytidine + phosphate  (cytosol)
   MetaNetX MNXR4547

4. P1,P4-Bis(5-nucleosyl)-tetraphosphate nucleotidohydrolase (UP4GH), EC 3.6.1.17
   H2O + P1,P4-Bis(5-uridyl) tetraphosphate; UppppU <=> 2 H+ + UMP + UTP  (cytosol)
   Genes: Acinetobacter_baumannii_ATCC_17978__.RAST.CDS.3100
   MetaNetX MNXR73713

Genes: Acinetobacter_baumannii_ATCC_17978__.RAST.CDS.2250, Acinetobacter_baumannii_ATCC_17978__.RAST.CDS.208, Acinetobacter_baumannii_ATCC_17978__.RAST.CDS.3209, Acinetobacter_baumannii_ATCC_17978__.RAST.CDS.209, Acinetobacter_baumannii_ATCC_17978__.RAST.CDS.3100